Bisphenol degradation in Treponema denticola (strain ATCC 35405 / CIP 103919 / DSM 14222)
Subsystem of Path2Models BMID000000141003, a genome-scale metabolic model of Treponema denticola (strain ATCC 35405 / CIP 103919 / DSM 14222). It holds 1 reaction and 1 gene.
The model assigns no subsystems; reactions are grouped by the KEGG pathway of their KEGG reaction, so a group may be only a fragment of its pathway. Arrows are two-way because the pipeline did not curate directions.

- H(+) + NADH(2-) + 4'-hydroxyacetophenone ⇌ 4-(1-hydroxyethyl)phenol + NAD(+) in the intracellular. R06891 (EC 1.1.1.-), encoded by TDE_RS09090.